One subsystem of AGORA 1.03 Parasutterella excrementihominis YIT 11859, a genome-scale metabolic model of Parasutterella excrementihominis YIT 11859: 17 reactions and 62 genes.

1. Oxaloacetate synthase, reversible
   Citrate + CoA + H+ ⇌ Acetyl-CoA + H2O + Oxaloacetate  (cytosol)
   Genes: g.3277.peg.1114

2. Malate Dehydrogenase, EC 1.1.1.299, 1.1.1.37
   (S)-malate(2-) + NAD+ ⇌ H+ + NADH + Oxaloacetate  (cytosol)
   Genes: 762966.3.peg.1178

3. ITP oxaloacetate carboxy lyase adding ITP phosphoenolpyruvate forming, irreversible
   ITP(3-) + Oxaloacetate → CO2 + IDP(3-) + Phosphoenolpyruvate  (cytosol)
   Genes: g.3277.peg.1454

4. phosphoenolpyruvate carboxykinase
   ATP + Oxaloacetate ⇌ ADP + CO2 + Phosphoenolpyruvate  (cytosol)
   Genes: 762966.3.peg.2407

5. succinate dehyrdogenase
   FADH2 + Ubiquinone-8 ⇌ FAD + Ubiquinol-8  (cytosol)
   Genes: g.3277.peg.41 and g.3277.peg.194

6. 3-Carboxy-1-hydroxypropyl-ThPP:lipoamide
   3-Carboxy-1-hydroxypropyl-ThPP + lipoamide ⇌ S-Succinyldihydrolipoamide + Thiamine diphosphate  (cytosol)
   Genes: g.3277.peg.39

7. 2-oxoglutarate dehydrogenase
   2-Oxoglutarate + H+ + Thiamine diphosphate → 3-Carboxy-1-hydroxypropyl-ThPP + CO2  (cytosol)
   Genes: g.3277.peg.39

8. fumarate reductase
   Fumarate + Menaquinol 8 → Menaquinone 8 + Succinate  (cytosol)
   Genes: 762966.3.peg.1654 and 762966.3.peg.1655

9. succinate dehydrogenase (irreversible) (menaquinone8)
   Menaquinone 8 + Succinate → Fumarate + Menaquinol 8  (cytosol)
   Genes: 762966.3.peg.1654 and 762966.3.peg.1655

10. fumarate reductase, EC 1.3.99.1
   2-Demethylmenaquinol 8 + Fumarate → 2-Demethylmenaquinone 8 + Succinate  (cytosol)
   Genes: 762966.3.peg.1654 and 762966.3.peg.1655

11. succinate dehydrogenase, EC 1.3.5.1
   FAD + Succinate ⇌ FADH2 + Fumarate  (cytosol)
   Genes: (g.3277.peg.194 and unknown gene and g.3277.peg.41) or (g.3277.peg.2241 or g.3277.peg.2080 or g.3277.peg.677 or g.3277.peg.629 or g.3277.peg.208 or g.3277.peg.726 or g.3277.peg.1596 or g.3277.peg.34 or g.3277.peg.2081 or g.3277.peg.472 or g.3277.peg.482 or g.3277.peg.1466 or g.3277.peg.2198 or g.3277.peg.115 or g.3277.peg.2179 or g.3277.peg.633 or g.3277.peg.904 or g.3277.peg.3 or g.3277.peg.520 or g.3277.peg.2272 or g.3277.peg.226 or g.3277.peg.1062 or g.3277.peg.2506 or g.3277.peg.1071 or g.3277.peg.419 or g.3277.peg.981 or g.3277.peg.168 or g.3277.peg.1697 or g.3277.peg.242 or g.3277.peg.475 or g.3277.peg.177 or g.3277.peg.928 or g.3277.peg.321 or g.3277.peg.2171 or g.3277.peg.155 or g.3277.peg.598 or g.3277.peg.2349 or g.3277.peg.1110 or g.3277.peg.135 or g.3277.peg.196 or g.3277.peg.375 or g.3277.peg.748 or g.3277.peg.970 or g.3277.peg.216 or g.3277.peg.675 or g.3277.peg.2400 or g.3277.peg.877)

12. fumarate reductase
   Fumarate + Ubiquinol-8 → Ubiquinone-8 + Succinate  (cytosol)

13. succinate dehydrogenase (irreversible)
   Ubiquinone-8 + Succinate → Fumarate + Ubiquinol-8  (cytosol)
   Genes: 762966.3.peg.1654 and 762966.3.peg.1655

14. Fumarase, EC 4.2.1.2
   Fumarate + H2O ⇌ (S)-malate(2-)  (cytosol)
   Genes: g.3277.peg.810

15. malic enzyme (NAD), EC 1.1.1.38, 1.1.1.39
   (S)-malate(2-) + NAD+ → CO2 + NADH + pyruvate  (cytosol)
   Genes: g.3277.peg.1065 or g.3277.peg.2170

16. succinyl-CoA synthetase (ADP-forming), EC 6.2.1.5
   ATP + CoA + Succinate ⇌ ADP + phosphate + Succinyl-CoA  (cytosol)
   Genes: 762966.3.peg.1679 or 762966.3.peg.1680

17. succinyl-CoA:enzyme N6-(dihydrolipoyl)lysine S-succinyltransferase, irreversible
   dihydrolipoamide + Succinyl-CoA → S-Succinyldihydrolipoamide + CoA  (cytosol)
   Genes: g.3277.peg.149

Genes: g.3277.peg.39, 762966.3.peg.1654, 762966.3.peg.1655, g.3277.peg.810, 762966.3.peg.1178, g.3277.peg.1065, g.3277.peg.2170, g.3277.peg.1454, g.3277.peg.1114, 762966.3.peg.2407, g.3277.peg.194, g.3277.peg.41, g.3277.peg.2241, g.3277.peg.2080, g.3277.peg.677, g.3277.peg.629, g.3277.peg.208, g.3277.peg.726, g.3277.peg.1596, g.3277.peg.34, g.3277.peg.2081, g.3277.peg.472, g.3277.peg.482, g.3277.peg.1466, g.3277.peg.2198, g.3277.peg.115, g.3277.peg.2179, g.3277.peg.633, g.3277.peg.904, g.3277.peg.3, g.3277.peg.520, g.3277.peg.2272, g.3277.peg.226, g.3277.peg.1062, g.3277.peg.2506, g.3277.peg.1071, g.3277.peg.419, g.3277.peg.981, g.3277.peg.168, g.3277.peg.1697, g.3277.peg.242, g.3277.peg.475, g.3277.peg.177, g.3277.peg.928, g.3277.peg.321, g.3277.peg.2171, g.3277.peg.155, g.3277.peg.598, g.3277.peg.2349, g.3277.peg.1110, g.3277.peg.135, g.3277.peg.196, g.3277.peg.375, g.3277.peg.748, g.3277.peg.970, g.3277.peg.216, g.3277.peg.675, g.3277.peg.2400, g.3277.peg.877, 762966.3.peg.1679, 762966.3.peg.1680, g.3277.peg.149

Subsystem: Citric acid cycle